modelSCE_PH20 (edkerk/pcSecYeastSpecies): Reactions with no subsystem (part 6 of 132)
Organism: Saccharomyces cerevisiae S288C
21264 reactions and 874 genes.

reaction | equation | compartment | EC | gene rule | PMID
r_YBR042C_peptide_translation | 1594 H2O + 797 ATP + 797 GTP + 18 Ala-tRNA(Ala) + 15 Arg-tRNA(Arg) + 18 Asn-tRNA(Asn) + 15 Asp-tRNA(Asp) + 4 Cys-tRNA(Cys) + 10 Gln-tRNA(Gln) + 21 Glu-tRNA(Glu) + 21 Gly-tRNA(Gly) + 9 His-tRNA(His) + 40 Ile-tRNA(Ile) + 49 Leu-tRNA(Leu) + 35 Lys-tRNA(Lys) + 5 Met-tRNA(Met) + 20 Phe-tRNA(Phe) + 16 Pro-tRNA(Pro) + 34 Ser-tRNA(Ser) + 20 Thr-tRNA(Thr) + 9 Trp-tRNA(Trp) + 18 Tyr-tRNA(Tyr) + 21 Val-tRNA(Val) -> 1594 H+ + 1594 phosphate + 797 ADP + 797 GDP + 18 tRNA(Ala) + 15 tRNA(Arg) + 18 tRNA(Asn) + 15 tRNA(Asp) + 4 tRNA(Cys) + 10 tRNA(Gln) + 21 tRNA(Glu) + 21 tRNA(Gly) + 9 tRNA(His) + 40 tRNA(Ile) + 49 tRNA(Leu) + 35 tRNA(Lys) + 5 tRNA(Met) + 20 tRNA(Phe) + 16 tRNA(Pro) + 34 tRNA(Ser) + 20 tRNA(Thr) + 9 tRNA(Trp) + 18 tRNA(Tyr) + 21 tRNA(Val) + YBR042C_peptide | cytoplasm | - | - | -
r_YBR046C_peptide_translation | 1342 H2O + 671 ATP + 671 GTP + 25 Ala-tRNA(Ala) + 9 Arg-tRNA(Arg) + 12 Asn-tRNA(Asn) + 15 Asp-tRNA(Asp) + 2 Cys-tRNA(Cys) + 10 Gln-tRNA(Gln) + 23 Glu-tRNA(Glu) + 27 Gly-tRNA(Gly) + 2 His-tRNA(His) + 25 Ile-tRNA(Ile) + 32 Leu-tRNA(Leu) + 34 Lys-tRNA(Lys) + 4 Met-tRNA(Met) + 13 Phe-tRNA(Phe) + 14 Pro-tRNA(Pro) + 23 Ser-tRNA(Ser) + 17 Thr-tRNA(Thr) + Trp-tRNA(Trp) + 22 Tyr-tRNA(Tyr) + 25 Val-tRNA(Val) -> 1342 H+ + 1342 phosphate + 671 ADP + 671 GDP + 25 tRNA(Ala) + 9 tRNA(Arg) + 12 tRNA(Asn) + 15 tRNA(Asp) + 2 tRNA(Cys) + 10 tRNA(Gln) + 23 tRNA(Glu) + 27 tRNA(Gly) + 2 tRNA(His) + 25 tRNA(Ile) + 32 tRNA(Leu) + 34 tRNA(Lys) + 4 tRNA(Met) + 13 tRNA(Phe) + 14 tRNA(Pro) + 23 tRNA(Ser) + 17 tRNA(Thr) + tRNA(Trp) + 22 tRNA(Tyr) + 25 tRNA(Val) + YBR046C_peptide | cytoplasm | - | - | -
r_YBR058C_A_peptide_translation | 326 H2O + 163 ATP + 163 GTP + 2 Ala-tRNA(Ala) + 2 Arg-tRNA(Arg) + 2 Asn-tRNA(Asn) + Asp-tRNA(Asp) + Cys-tRNA(Cys) + Gln-tRNA(Gln) + 5 Glu-tRNA(Glu) + 3 Gly-tRNA(Gly) + 3 His-tRNA(His) + 6 Ile-tRNA(Ile) + 9 Leu-tRNA(Leu) + 6 Lys-tRNA(Lys) + 4 Met-tRNA(Met) + 10 Phe-tRNA(Phe) + 2 Pro-tRNA(Pro) + 7 Ser-tRNA(Ser) + 6 Thr-tRNA(Thr) + Trp-tRNA(Trp) + 6 Tyr-tRNA(Tyr) + 4 Val-tRNA(Val) -> 326 H+ + 326 phosphate + 163 ADP + 163 GDP + 2 tRNA(Ala) + 2 tRNA(Arg) + 2 tRNA(Asn) + tRNA(Asp) + tRNA(Cys) + tRNA(Gln) + 5 tRNA(Glu) + 3 tRNA(Gly) + 3 tRNA(His) + 6 tRNA(Ile) + 9 tRNA(Leu) + 6 tRNA(Lys) + 4 tRNA(Met) + 10 tRNA(Phe) + 2 tRNA(Pro) + 7 tRNA(Ser) + 6 tRNA(Thr) + tRNA(Trp) + 6 tRNA(Tyr) + 4 tRNA(Val) + YBR058C_A_peptide | cytoplasm | - | - | -
YBR058C_A_Post_translation_PSTA_sec_RAC_complex | YBR058C_A_peptide -> YBR058C_A_translocate_1 | cytoplasm | - | - | -
YBR058C_A_Post_translation_PSTA_sec_Ssa1_Ydj1_Snl1_complex | H2O + ATP + YBR058C_A_translocate_1 -> H+ + phosphate + ADP + YBR058C_A_translocate_2 | cytoplasm | - | - | -
YBR058C_A_Post_translation_PSTA_sec_SEC61SEC63C_complex | YBR058C_A_translocate_2 -> YBR058C_A_translocate_3 | cytoplasm | - | - | -
r_YBR068C_peptide_translation | 2442 H2O + 1221 ATP + 1221 GTP + 50 Ala-tRNA(Ala) + 22 Arg-tRNA(Arg) + 26 Asn-tRNA(Asn) + 23 Asp-tRNA(Asp) + 10 Cys-tRNA(Cys) + 16 Gln-tRNA(Gln) + 24 Glu-tRNA(Glu) + 48 Gly-tRNA(Gly) + 11 His-tRNA(His) + 52 Ile-tRNA(Ile) + 54 Leu-tRNA(Leu) + 30 Lys-tRNA(Lys) + 18 Met-tRNA(Met) + 45 Phe-tRNA(Phe) + 19 Pro-tRNA(Pro) + 55 Ser-tRNA(Ser) + 29 Thr-tRNA(Thr) + 10 Trp-tRNA(Trp) + 29 Tyr-tRNA(Tyr) + 39 Val-tRNA(Val) -> 2442 H+ + 2442 phosphate + 1221 ADP + 1221 GDP + 50 tRNA(Ala) + 22 tRNA(Arg) + 26 tRNA(Asn) + 23 tRNA(Asp) + 10 tRNA(Cys) + 16 tRNA(Gln) + 24 tRNA(Glu) + 48 tRNA(Gly) + 11 tRNA(His) + 52 tRNA(Ile) + 54 tRNA(Leu) + 30 tRNA(Lys) + 18 tRNA(Met) + 45 tRNA(Phe) + 19 tRNA(Pro) + 55 tRNA(Ser) + 29 tRNA(Thr) + 10 tRNA(Trp) + 29 tRNA(Tyr) + 39 tRNA(Val) + YBR068C_peptide | cytoplasm | - | - | -
YBR068C_Post_translation_PSTA_sec_RAC_complex | YBR068C_peptide -> YBR068C_translocate_1 | cytoplasm | - | - | -
YBR068C_Post_translation_PSTA_sec_Ssa1_Ydj1_Snl1_complex | H2O + ATP + YBR068C_translocate_1 -> H+ + phosphate + ADP + YBR068C_translocate_2 | cytoplasm | - | - | -
YBR068C_Post_translation_PSTA_sec_SEC61SEC63C_complex | YBR068C_translocate_2 -> YBR068C_translocate_3 | cytoplasm | - | - | -
r_YBR069C_peptide_translation | 2482 H2O + 1241 ATP + 1241 GTP + 46 Ala-tRNA(Ala) + 23 Arg-tRNA(Arg) + 26 Asn-tRNA(Asn) + 22 Asp-tRNA(Asp) + 14 Cys-tRNA(Cys) + 19 Gln-tRNA(Gln) + 29 Glu-tRNA(Glu) + 43 Gly-tRNA(Gly) + 13 His-tRNA(His) + 47 Ile-tRNA(Ile) + 60 Leu-tRNA(Leu) + 30 Lys-tRNA(Lys) + 13 Met-tRNA(Met) + 40 Phe-tRNA(Phe) + 23 Pro-tRNA(Pro) + 60 Ser-tRNA(Ser) + 25 Thr-tRNA(Thr) + 11 Trp-tRNA(Trp) + 24 Tyr-tRNA(Tyr) + 52 Val-tRNA(Val) -> 2482 H+ + 2482 phosphate + 1241 ADP + 1241 GDP + 46 tRNA(Ala) + 23 tRNA(Arg) + 26 tRNA(Asn) + 22 tRNA(Asp) + 14 tRNA(Cys) + 19 tRNA(Gln) + 29 tRNA(Glu) + 43 tRNA(Gly) + 13 tRNA(His) + 47 tRNA(Ile) + 60 tRNA(Leu) + 30 tRNA(Lys) + 13 tRNA(Met) + 40 tRNA(Phe) + 23 tRNA(Pro) + 60 tRNA(Ser) + 25 tRNA(Thr) + 11 tRNA(Trp) + 24 tRNA(Tyr) + 52 tRNA(Val) + YBR069C_peptide | cytoplasm | - | - | -
YBR069C_Post_translation_PSTA_sec_RAC_complex | YBR069C_peptide -> YBR069C_translocate_1 | cytoplasm | - | - | -
YBR069C_Post_translation_PSTA_sec_Ssa1_Ydj1_Snl1_complex | H2O + ATP + YBR069C_translocate_1 -> H+ + phosphate + ADP + YBR069C_translocate_2 | cytoplasm | - | - | -
YBR069C_Post_translation_PSTA_sec_SEC61SEC63C_complex | YBR069C_translocate_2 -> YBR069C_translocate_3 | cytoplasm | - | - | -
r_YBR070C_peptide_translation | 954 H2O + 477 ATP + 477 GTP + 11 Ala-tRNA(Ala) + 11 Arg-tRNA(Arg) + 5 Asn-tRNA(Asn) + 6 Asp-tRNA(Asp) + 4 Cys-tRNA(Cys) + 7 Gln-tRNA(Gln) + 10 Glu-tRNA(Glu) + 16 Gly-tRNA(Gly) + 7 His-tRNA(His) + 20 Ile-tRNA(Ile) + 33 Leu-tRNA(Leu) + 19 Lys-tRNA(Lys) + 6 Met-tRNA(Met) + 14 Phe-tRNA(Phe) + 7 Pro-tRNA(Pro) + 17 Ser-tRNA(Ser) + 12 Thr-tRNA(Thr) + 4 Trp-tRNA(Trp) + 10 Tyr-tRNA(Tyr) + 19 Val-tRNA(Val) -> 954 H+ + 954 phosphate + 477 ADP + 477 GDP + 11 tRNA(Ala) + 11 tRNA(Arg) + 5 tRNA(Asn) + 6 tRNA(Asp) + 4 tRNA(Cys) + 7 tRNA(Gln) + 10 tRNA(Glu) + 16 tRNA(Gly) + 7 tRNA(His) + 20 tRNA(Ile) + 33 tRNA(Leu) + 19 tRNA(Lys) + 6 tRNA(Met) + 14 tRNA(Phe) + 7 tRNA(Pro) + 17 tRNA(Ser) + 12 tRNA(Thr) + 4 tRNA(Trp) + 10 tRNA(Tyr) + 19 tRNA(Val) + YBR070C_peptide | cytoplasm | - | - | -
YBR070C_co_translation_TC_sec_SRPC_complex: YBR070C signal peptide recognition | YBR070C_peptide -> YBR070C_translocate_1 | cytoplasm | - | - | -
YBR070C_co_translation_TC_sec_SRC_complex: YBR070C signal peptide recognition | YBR070C_translocate_1 -> YBR070C_translocate_2 | cytoplasm | - | - | -
YBR070C_co_translation_TC_sec_SEC61C_complex: Biding of YBR070C-SRPC-SRC to the translocator SEC61C SRCPC and SRC dissociation | 2 H2O + 2 GTP + YBR070C_translocate_2 -> H+ + 2 phosphate + 2 GDP + YBR070C_translocate_3 | cytoplasm | - | - | -
YBR070C_co_translation_TC_sec_SSH1C_complex: Biding of YBR070C-SRPC-SRC to the translocator SEC61C alternative SRCPC and SRC dissociation | 2 H2O + 2 GTP + YBR070C_translocate_2 -> H+ + 2 phosphate + 2 GDP + YBR070C_translocate_3 | cytoplasm | - | - | -
r_YBR084W_peptide_translation | 3906 H2O + 1953 ATP + 1953 GTP + 86 Ala-tRNA(Ala) + 42 Arg-tRNA(Arg) + 41 Asn-tRNA(Asn) + 53 Asp-tRNA(Asp) + 8 Cys-tRNA(Cys) + 28 Gln-tRNA(Gln) + 57 Glu-tRNA(Glu) + 73 Gly-tRNA(Gly) + 26 His-tRNA(His) + 77 Ile-tRNA(Ile) + 83 Leu-tRNA(Leu) + 78 Lys-tRNA(Lys) + 21 Met-tRNA(Met) + 29 Phe-tRNA(Phe) + 52 Pro-tRNA(Pro) + 64 Ser-tRNA(Ser) + 52 Thr-tRNA(Thr) + 3 Trp-tRNA(Trp) + 25 Tyr-tRNA(Tyr) + 78 Val-tRNA(Val) -> 3906 H+ + 3906 phosphate + 1953 ADP + 1953 GDP + 86 tRNA(Ala) + 42 tRNA(Arg) + 41 tRNA(Asn) + 53 tRNA(Asp) + 8 tRNA(Cys) + 28 tRNA(Gln) + 57 tRNA(Glu) + 73 tRNA(Gly) + 26 tRNA(His) + 77 tRNA(Ile) + 83 tRNA(Leu) + 78 tRNA(Lys) + 21 tRNA(Met) + 29 tRNA(Phe) + 52 tRNA(Pro) + 64 tRNA(Ser) + 52 tRNA(Thr) + 3 tRNA(Trp) + 25 tRNA(Tyr) + 78 tRNA(Val) + YBR084W_peptide | cytoplasm | - | - | -
r_YBR085W_peptide_translation | 1234 H2O + 617 ATP + 617 GTP + 30 Ala-tRNA(Ala) + 13 Arg-tRNA(Arg) + 10 Asn-tRNA(Asn) + 14 Asp-tRNA(Asp) + 4 Cys-tRNA(Cys) + 11 Gln-tRNA(Gln) + 7 Glu-tRNA(Glu) + 35 Gly-tRNA(Gly) + 17 Ile-tRNA(Ile) + 29 Leu-tRNA(Leu) + 28 Lys-tRNA(Lys) + 12 Met-tRNA(Met) + 21 Phe-tRNA(Phe) + 5 Pro-tRNA(Pro) + 24 Ser-tRNA(Ser) + 15 Thr-tRNA(Thr) + 3 Trp-tRNA(Trp) + 11 Tyr-tRNA(Tyr) + 19 Val-tRNA(Val) -> 1234 H+ + 1234 phosphate + 617 ADP + 617 GDP + 30 tRNA(Ala) + 13 tRNA(Arg) + 10 tRNA(Asn) + 14 tRNA(Asp) + 4 tRNA(Cys) + 11 tRNA(Gln) + 7 tRNA(Glu) + 35 tRNA(Gly) + 17 tRNA(Ile) + 29 tRNA(Leu) + 28 tRNA(Lys) + 12 tRNA(Met) + 21 tRNA(Phe) + 5 tRNA(Pro) + 24 tRNA(Ser) + 15 tRNA(Thr) + 3 tRNA(Trp) + 11 tRNA(Tyr) + 19 tRNA(Val) + YBR085W_peptide | cytoplasm | - | - | -
r_YBR092C_peptide_translation | 1874 H2O + 937 ATP + 937 GTP + 35 Ala-tRNA(Ala) + 15 Arg-tRNA(Arg) + 30 Asn-tRNA(Asn) + 42 Asp-tRNA(Asp) + 8 Cys-tRNA(Cys) + 16 Gln-tRNA(Gln) + 25 Glu-tRNA(Glu) + 31 Gly-tRNA(Gly) + 6 His-tRNA(His) + 19 Ile-tRNA(Ile) + 39 Leu-tRNA(Leu) + 21 Lys-tRNA(Lys) + 11 Met-tRNA(Met) + 28 Phe-tRNA(Phe) + 14 Pro-tRNA(Pro) + 30 Ser-tRNA(Ser) + 36 Thr-tRNA(Thr) + 7 Trp-tRNA(Trp) + 30 Tyr-tRNA(Tyr) + 25 Val-tRNA(Val) -> 1874 H+ + 1874 phosphate + 937 ADP + 937 GDP + 35 tRNA(Ala) + 15 tRNA(Arg) + 30 tRNA(Asn) + 42 tRNA(Asp) + 8 tRNA(Cys) + 16 tRNA(Gln) + 25 tRNA(Glu) + 31 tRNA(Gly) + 6 tRNA(His) + 19 tRNA(Ile) + 39 tRNA(Leu) + 21 tRNA(Lys) + 11 tRNA(Met) + 28 tRNA(Phe) + 14 tRNA(Pro) + 30 tRNA(Ser) + 36 tRNA(Thr) + 7 tRNA(Trp) + 30 tRNA(Tyr) + 25 tRNA(Val) + YBR092C_peptide | cytoplasm | - | - | -
YBR092C_co_translation_TC_sec_SRPC_complex: YBR092C signal peptide recognition | YBR092C_peptide -> YBR092C_translocate_1 | cytoplasm | - | - | -
YBR092C_co_translation_TC_sec_SRC_complex: YBR092C signal peptide recognition | YBR092C_translocate_1 -> YBR092C_translocate_2 | cytoplasm | - | - | -
YBR092C_co_translation_TC_sec_SEC61C_complex: Biding of YBR092C-SRPC-SRC to the translocator SEC61C SRCPC and SRC dissociation | 2 H2O + 2 GTP + YBR092C_translocate_2 -> H+ + 2 phosphate + 2 GDP + YBR092C_translocate_3 | cytoplasm | - | - | -
YBR092C_co_translation_TC_sec_SSH1C_complex: Biding of YBR092C-SRPC-SRC to the translocator SEC61C alternative SRCPC and SRC dissociation | 2 H2O + 2 GTP + YBR092C_translocate_2 -> H+ + 2 phosphate + 2 GDP + YBR092C_translocate_3 | cytoplasm | - | - | -
r_YBR093C_peptide_translation | 1874 H2O + 937 ATP + 937 GTP + 31 Ala-tRNA(Ala) + 14 Arg-tRNA(Arg) + 31 Asn-tRNA(Asn) + 41 Asp-tRNA(Asp) + 10 Cys-tRNA(Cys) + 16 Gln-tRNA(Gln) + 22 Glu-tRNA(Glu) + 28 Gly-tRNA(Gly) + 9 His-tRNA(His) + 21 Ile-tRNA(Ile) + 35 Leu-tRNA(Leu) + 23 Lys-tRNA(Lys) + 8 Met-tRNA(Met) + 27 Phe-tRNA(Phe) + 13 Pro-tRNA(Pro) + 37 Ser-tRNA(Ser) + 37 Thr-tRNA(Thr) + 7 Trp-tRNA(Trp) + 31 Tyr-tRNA(Tyr) + 27 Val-tRNA(Val) -> 1874 H+ + 1874 phosphate + 937 ADP + 937 GDP + 31 tRNA(Ala) + 14 tRNA(Arg) + 31 tRNA(Asn) + 41 tRNA(Asp) + 10 tRNA(Cys) + 16 tRNA(Gln) + 22 tRNA(Glu) + 28 tRNA(Gly) + 9 tRNA(His) + 21 tRNA(Ile) + 35 tRNA(Leu) + 23 tRNA(Lys) + 8 tRNA(Met) + 27 tRNA(Phe) + 13 tRNA(Pro) + 37 tRNA(Ser) + 37 tRNA(Thr) + 7 tRNA(Trp) + 31 tRNA(Tyr) + 27 tRNA(Val) + YBR093C_peptide | cytoplasm | - | - | -
YBR093C_co_translation_TC_sec_SRPC_complex: YBR093C signal peptide recognition | YBR093C_peptide -> YBR093C_translocate_1 | cytoplasm | - | - | -
YBR093C_co_translation_TC_sec_SRC_complex: YBR093C signal peptide recognition | YBR093C_translocate_1 -> YBR093C_translocate_2 | cytoplasm | - | - | -
YBR093C_co_translation_TC_sec_SEC61C_complex: Biding of YBR093C-SRPC-SRC to the translocator SEC61C SRCPC and SRC dissociation | 2 H2O + 2 GTP + YBR093C_translocate_2 -> H+ + 2 phosphate + 2 GDP + YBR093C_translocate_3 | cytoplasm | - | - | -
YBR093C_co_translation_TC_sec_SSH1C_complex: Biding of YBR093C-SRPC-SRC to the translocator SEC61C alternative SRCPC and SRC dissociation | 2 H2O + 2 GTP + YBR093C_translocate_2 -> H+ + 2 phosphate + 2 GDP + YBR093C_translocate_3 | cytoplasm | - | - | -
r_YBR097W_peptide_translation | 5822 H2O + 2911 ATP + 2911 GTP + 49 Ala-tRNA(Ala) + 62 Arg-tRNA(Arg) + 106 Asn-tRNA(Asn) + 77 Asp-tRNA(Asp) + 29 Cys-tRNA(Cys) + 51 Gln-tRNA(Gln) + 85 Glu-tRNA(Glu) + 49 Gly-tRNA(Gly) + 26 His-tRNA(His) + 137 Ile-tRNA(Ile) + 157 Leu-tRNA(Leu) + 91 Lys-tRNA(Lys) + 25 Met-tRNA(Met) + 80 Phe-tRNA(Phe) + 53 Pro-tRNA(Pro) + 140 Ser-tRNA(Ser) + 84 Thr-tRNA(Thr) + 11 Trp-tRNA(Trp) + 54 Tyr-tRNA(Tyr) + 89 Val-tRNA(Val) -> 5822 H+ + 5822 phosphate + 2911 ADP + 2911 GDP + 49 tRNA(Ala) + 62 tRNA(Arg) + 106 tRNA(Asn) + 77 tRNA(Asp) + 29 tRNA(Cys) + 51 tRNA(Gln) + 85 tRNA(Glu) + 49 tRNA(Gly) + 26 tRNA(His) + 137 tRNA(Ile) + 157 tRNA(Leu) + 91 tRNA(Lys) + 25 tRNA(Met) + 80 tRNA(Phe) + 53 tRNA(Pro) + 140 tRNA(Ser) + 84 tRNA(Thr) + 11 tRNA(Trp) + 54 tRNA(Tyr) + 89 tRNA(Val) + YBR097W_peptide | cytoplasm | - | - | -
YBR097W_Post_translation_PSTA_sec_RAC_complex | YBR097W_peptide -> YBR097W_translocate_1 | cytoplasm | - | - | -
YBR097W_Post_translation_PSTA_sec_Ssa1_Ydj1_Snl1_complex | H2O + ATP + YBR097W_translocate_1 -> H+ + phosphate + ADP + YBR097W_translocate_2 | cytoplasm | - | - | -
YBR097W_Post_translation_PSTA_sec_SEC61SEC63C_complex | YBR097W_translocate_2 -> YBR097W_translocate_3 | cytoplasm | - | - | -
r_0547: homoserine dehydrogenase (NADP) | H+ + NADPH + L-aspartate 4-semialdehyde -> NADP(+) + L-homoserine | cytoplasm | - | HOM6 | -
r_0817: ornithine decarboxylase | H+ + ornithine -> CO2 + putrescine | cytoplasm | - | SPE1 | -
r_0189_rvs: allantoate amidinohydrolase | urea + ureidoglycolic acid -> H2O + allantoate | cytoplasm | - | DAL2 | -
r_0189_fwd: allantoate amidinohydrolase | H2O + allantoate -> urea + ureidoglycolic acid | cytoplasm | - | DAL2 | -
r_1075: urea carboxylase | ATP + bicarbonate + urea -> H+ + phosphate + ADP + urea-1-carboxylic acid | cytoplasm | - | DUR12 | -
r_0191: allophanate hydrolase | 3 H+ + H2O + urea-1-carboxylic acid -> 2 ammonium + 2 CO2 | cytoplasm | - | DUR12 | -
r_4210_1_fwd: urea hydro-lyase (cyanamide-forming) | urea -> H2O + Cyanamide | cytoplasm | - | DDI3 | -
r_4210_1_rvs: urea hydro-lyase (cyanamide-forming) | H2O + Cyanamide -> urea | cytoplasm | - | DDI3 | -
r_4210_2_fwd: urea hydro-lyase (cyanamide-forming) | urea -> H2O + Cyanamide | cytoplasm | - | DDI2 | -
r_4210_2_rvs: urea hydro-lyase (cyanamide-forming) | H2O + Cyanamide -> urea | cytoplasm | - | DDI2 | -
r_1076: ureidoglycolate hydrolase | 2 H+ + H2O + ureidoglycolic acid -> 2 ammonium + CO2 + glyoxylate | cytoplasm | - | DAL3 | -
r_4315_rvs: Glycolate:NAD+ oxidoreductase | H+ + NADH + glyoxylate -> NAD + glycolate | cytoplasm | - | GOR1 | -
r_4315_fwd: Glycolate:NAD+ oxidoreductase | NAD + glycolate -> H+ + NADH + glyoxylate | cytoplasm | - | GOR1 | -
r_4410: 3-oxalomalate glyoxylate-lyase (oxaloacetate-forming) | 3-oxalomalate(3-) <-> glyoxylate + oxaloacetate | cytoplasm | - | - | -
r_4571: seed:rxn00681 | 2-hydroxyglutarate <-> 3 H+ + glyoxylate + propionyl-CoA | cytoplasm | - | - | -
r_4582: malate/beta-methylmalate synthase | H2O + glyoxylate + propionyl-CoA -> H+ + CoA + (2R,3S)-3-methylmalate | cytoplasm | - | - | -
r_4581: (2R,3S)-3-methylmalate:NAD+ oxidoreductase | NAD + (2R,3S)-3-methylmalate -> NADH + CO2 + 2-oxobutanoate | cytoplasm | - | - | -
r_4206_rvs: threo-3-hydroxy-L-aspartate ammonia-lyase | ammonium + oxaloacetate -> Threo-3-hydroxy-L-aspartate | cytoplasm | - | SRY1 | -
r_4206_fwd: threo-3-hydroxy-L-aspartate ammonia-lyase | Threo-3-hydroxy-L-aspartate -> ammonium + oxaloacetate | cytoplasm | - | SRY1 | -
r_0190_rvs: allantoinase, reaction | H+ + allantoate -> H2O + allantoin | cytoplasm | - | DAL1 | -
r_0190_fwd: allantoinase, reaction | H2O + allantoin -> H+ + allantoate | cytoplasm | - | DAL1 | -
r_4573: 3-Oxopropanoate:NAD+ oxidoreductase (decarboxylating, CoA-acetylating) | NAD + CoA + 3-oxopropanoate -> NADH + acetyl-CoA + CO2 | cytoplasm | - | - | -
r_4575: 3-oxopropanoate carboxy-lyase | H+ + 3-oxopropanoate -> CO2 + acetaldehyde | cytoplasm | - | - | -
r_4577: Dihydroxy-acid dehydratase, mitochondrial | 3-methyl-2-oxobutanoate -> 3-hydroxy-3-methyl-2-oxobutanoate | cytoplasm | - | - | -
r_0537: histidinol-phosphatase | H2O + L-histidinol phosphate -> phosphate + L-histidinol | cytoplasm | - | HIS2 | -
r_0536: histidinol dehydrogenase | 2 NAD + H2O + L-histidinol -> 3 H+ + 2 NADH + L-histidine | cytoplasm | - | HIS4 | -
r_4274_2_fwd: O-Succinyl-L-homoserine succinate-lyase (deaminating; 2-oxobutanoate-forming) | H2O + O-succinyl-L-homoserine -> H+ + ammonium + 2-oxobutanoate + succinate | cytoplasm | - | YML082W | -
r_0278: chorismate mutase | chorismate -> prephenate | cytoplasm | - | ARO7 | -
r_0938: prephenate dehydratase | H+ + prephenate -> H2O + CO2 + keto-phenylpyruvate | cytoplasm | - | PHA2 | -
r_1685: chorismate pyruvate lyase | chorismate -> pyruvate + 4-hydroxybenzoate | cytoplasm | - | - | -
r_0249_fwd: CAAX farnesyltransferase | 4-hydroxybenzoate + nonaprenyl diphosphate -> 2 H+ + diphosphate + nonaprenyl 4-hydroxybenzoate | cytoplasm | - | RAM1 and RAM2 | -
r_0249_rvs: CAAX farnesyltransferase | 2 H+ + diphosphate + nonaprenyl 4-hydroxybenzoate -> 4-hydroxybenzoate + nonaprenyl diphosphate | cytoplasm | - | RAM1 and RAM2 | -
r_0366_1_rvs: enolase | H2O + phosphoenolpyruvate -> 2-phospho-D-glyceric acid | cytoplasm | - | ERR2 | - Closed in the default model.
r_0366_1_fwd: enolase | 2-phospho-D-glyceric acid -> H2O + phosphoenolpyruvate | cytoplasm | - | ERR2 | - Closed in the default model.
r_0366_2_rvs: enolase | H2O + phosphoenolpyruvate -> 2-phospho-D-glyceric acid | cytoplasm | - | ENO1 | -
r_0366_2_fwd: enolase | 2-phospho-D-glyceric acid -> H2O + phosphoenolpyruvate | cytoplasm | - | ENO1 | -
r_0366_3_rvs: enolase | H2O + phosphoenolpyruvate -> 2-phospho-D-glyceric acid | cytoplasm | - | ENO2 | -
r_0366_3_fwd: enolase | 2-phospho-D-glyceric acid -> H2O + phosphoenolpyruvate | cytoplasm | - | ENO2 | -
r_0366_4_rvs: enolase | H2O + phosphoenolpyruvate -> 2-phospho-D-glyceric acid | cytoplasm | - | ERR3 | -
r_0366_4_fwd: enolase | 2-phospho-D-glyceric acid -> H2O + phosphoenolpyruvate | cytoplasm | - | ERR3 | -
r_0366_5_rvs: enolase | H2O + phosphoenolpyruvate -> 2-phospho-D-glyceric acid | cytoplasm | - | ERR1 | - Closed in the default model.
r_0366_5_fwd: enolase | 2-phospho-D-glyceric acid -> H2O + phosphoenolpyruvate | cytoplasm | - | ERR1 | - Closed in the default model.
r_0962_1: pyruvate kinase | H+ + phosphoenolpyruvate + ADP -> pyruvate + ATP | cytoplasm | - | CDC19 | -
r_0962_2: pyruvate kinase | H+ + phosphoenolpyruvate + ADP -> pyruvate + ATP | cytoplasm | - | PYK2 | -
r_0893_1_rvs: phosphoglycerate mutase | 2-phospho-D-glyceric acid -> 3-phosphonato-D-glycerate(3-) | cytoplasm | - | YOR283W | -
r_0891_1: phosphoglycerate dehydrogenase | NAD + 3-phosphonato-D-glycerate(3-) -> H+ + NADH + 3-phospho-hydroxypyruvate | cytoplasm | - | SER3 | -
r_0891_2: phosphoglycerate dehydrogenase | NAD + 3-phosphonato-D-glycerate(3-) -> H+ + NADH + 3-phospho-hydroxypyruvate | cytoplasm | - | SER33 | -
r_0892_rvs: phosphoglycerate kinase | ATP + 3-phosphonato-D-glycerate(3-) -> ADP + 1,3-bisphospho-D-glycerate | cytoplasm | - | PGK1 | -
r_0892_fwd: phosphoglycerate kinase | ADP + 1,3-bisphospho-D-glycerate -> ATP + 3-phosphonato-D-glycerate(3-) | cytoplasm | - | PGK1 | -
r_0893_1_fwd: phosphoglycerate mutase | 3-phosphonato-D-glycerate(3-) -> 2-phospho-D-glyceric acid | cytoplasm | - | YOR283W | -
r_0893_2_rvs: phosphoglycerate mutase | 2-phospho-D-glyceric acid -> 3-phosphonato-D-glycerate(3-) | cytoplasm | - | GPM1 | -
r_0893_2_fwd: phosphoglycerate mutase | 3-phosphonato-D-glycerate(3-) -> 2-phospho-D-glyceric acid | cytoplasm | - | GPM1 | -
r_1092: xylitol dehydrogenase (D-xyulose-forming) | NAD + xylitol -> H+ + NADH + D-xylulose | cytoplasm | - | XYL2 | -
r_1094: xylulokinase | ATP + D-xylulose -> H+ + ADP + D-xylulose 5-phosphate | cytoplasm | - | XKS1 | -
r_0997: shikimate kinase | ATP + shikimate -> H+ + 3-phosphoshikimic acid + ADP | cytoplasm | - | ARO1 | -
r_2027: pyridoxamine phosphatase | H2O + pyridoxamine 5'-phosphate -> phosphate + pyridoxamine | cytoplasm | - | - | -
r_2025: pyridoxal kinase | ATP + pyridoxal -> H+ + ADP + pyridoxal 5'-phosphate | cytoplasm | - | BUD17 | -
r_4330_rvs: Pyridoxine:NADP+ 4-oxidoreductase | H+ + NADPH + pyridoxal -> NADP(+) + pyridoxine | cytoplasm | - | YPR127W | -
r_0956: pyridoxine oxidase | oxygen + pyridoxine -> hydrogen peroxide + pyridoxal | cytoplasm | - | PDX3 | -
r_2029: pyridoxine kinase | ATP + pyridoxine -> H+ + ADP + pyridoxine 5'-phosphate | cytoplasm | - | BUD16 | -
r_0168_2: aldehyde dehydrogenase (2-methylbutanol, NADP) | H+ + NADPH + 2-methylbutanal -> NADP(+) + 2-methylbutanol | cytoplasm | - | YPR1 | -
r_0168_3: aldehyde dehydrogenase (2-methylbutanol, NADP) | H+ + NADPH + 2-methylbutanal -> NADP(+) + 2-methylbutanol | cytoplasm | - | ADH6 | -
r_0064_2: 3-methyl-2-oxopentanoate decarboxylase | H+ + (S)-3-methyl-2-oxopentanoate -> CO2 + 2-methylbutanal | cytoplasm | - | PDC6 | -
r_0064_3: 3-methyl-2-oxopentanoate decarboxylase | H+ + (S)-3-methyl-2-oxopentanoate -> CO2 + 2-methylbutanal | cytoplasm | - | PDC1 | -
r_0064_4: 3-methyl-2-oxopentanoate decarboxylase | H+ + (S)-3-methyl-2-oxopentanoate -> CO2 + 2-methylbutanal | cytoplasm | - | PDC5 | -
r_0731: methylenetetrahydrofolate dehydrogenase (NAD) | NAD + 5,10-methylenetetrahydrofolate -> NADH + 5,10-methenyl-THF | cytoplasm | - | MTD1 | -
r_0564: imidazoleglycerol-phosphate dehydratase | D-erythro-1-(imidazol-4-yl)glycerol 3-phosphate -> H2O + 3-(imidazol-4-yl)-2-oxopropyl dihydrogen phosphate | cytoplasm | - | HIS3 | -
r_1603: 4-amino-5-hydroxymethyl-2-methylpyrimidine synthetase | 2 H+ + 5'-phosphoribosyl-5-aminoimidazole -> phosphate + 4-amino-5-hydroxymethyl-2-methylpyrimidine + glycolaldehyde | cytoplasm | - | THI5 | -
r_0335_fwd: dethiobiotin synthase | CO2 + ATP + 7,8-diaminononanoate -> 3 H+ + phosphate + ADP + dethiobiotin | cytoplasm | - | BIO4 | -
r_0229_fwd: biotin synthase | dethiobiotin + polysulphur -> 2 H+ + biotin | cytoplasm | - | BIO2 | -
r_0229_rvs: biotin synthase | 2 H+ + biotin -> dethiobiotin + polysulphur | cytoplasm | - | BIO2 | -
r_0335_rvs: dethiobiotin synthase | 3 H+ + phosphate + ADP + dethiobiotin -> CO2 + ATP + 7,8-diaminononanoate | cytoplasm | - | BIO4 | -
r_0230: biotin-[acetyl-CoA-carboxylase] ligase | H+ + ATP + biotin -> diphosphate + biotinyl-5'-AMP | cytoplasm | - | BPL1 | -
r_0676_rvs: L-allo-threonine dehydrogenase | H+ + NADPH + L-2-amino-3-oxobutanoate -> NADP(+) + L-allothreonine | cytoplasm | - | ORA1 | -
r_0675: L-allo-threonine aldolase | L-allothreonine -> acetaldehyde + L-glycine | cytoplasm | - | GLY1 | -
r_1872: L-2-amino-3-oxobutanoate decarboxylation (spontaneous) | H+ + L-2-amino-3-oxobutanoate -> CO2 + aminoacetone | cytoplasm | - | - | -
r_0200: Aminoacetone:oxygen oxidoreductase(deaminating)(flavin-containing) | H2O + oxygen + aminoacetone -> ammonium + hydrogen peroxide + methylglyoxal | cytoplasm | - | - | -
r_0087_fwd: 5-methylthioribose-1-phosphate isomerase | S-methyl-5-thio-alpha-D-ribose 1-phosphate -> S-methyl-5-thio-D-ribulose 1-phosphate | cytoplasm | - | MRI1 | -
r_0086: 5-methylthio-5-deoxy-D-ribulose 1-phosphate dehydratase | S-methyl-5-thio-D-ribulose 1-phosphate -> 5-(methylsulfanyl)-2,3-dioxopentyl phosphate + H2O | cytoplasm | - | MDE1 | -
r_0013: 2,3-diketo-5-methylthio-1-phosphopentane degradation reaction | 5-(methylsulfanyl)-2,3-dioxopentyl phosphate + 3 H2O -> 6 H+ + 4-methylthio-2-oxobutanoate + formate + phosphate | cytoplasm | - | UTR4 and ADI1 | -
r_0087_rvs: 5-methylthioribose-1-phosphate isomerase | S-methyl-5-thio-D-ribulose 1-phosphate -> S-methyl-5-thio-alpha-D-ribose 1-phosphate | cytoplasm | - | MRI1 | -
r_1002: spermine synthase | S-adenosylmethioninamine + spermidine -> H+ + 5'-S-methyl-5'-thioadenosine + spermine | cytoplasm | - | SPE4 | -
r_0937: poylamine oxidase | H2O + oxygen + spermine -> 3-aminopropanal + hydrogen peroxide + spermidine | cytoplasm | - | FMS1 | -
r_2305_rvs: cis-aconitate(3-) to isocitrate | isocitrate -> H2O + cis-aconitate | cytoplasm | - | ACO1 | -
r_0303_rvs: citrate to cis-aconitate(3-), cytoplasmic | H2O + cis-aconitate -> citrate | cytoplasm | - | ACO1 | -
r_0303_fwd: citrate to cis-aconitate(3-), cytoplasmic | citrate -> H2O + cis-aconitate | cytoplasm | - | ACO1 | -
r_1009: spontaneous cis-aconitate(3-) to trans-aconitate | cis-aconitate <-> trans-aconitate | cytoplasm | - | - | -
r_2305_fwd: cis-aconitate(3-) to isocitrate | H2O + cis-aconitate -> isocitrate | cytoplasm | - | ACO1 | -
r_0678: L-aminoadipate-semialdehyde dehydrogenase (NADPH) | H+ + NADPH + L-2-aminoadipate + ATP -> NADP(+) + AMP + diphosphate + L-allysine | cytoplasm | - | LYS2 and LYS5 | -
r_0164_2: alcohol dehydrogenase (glycerol, NADP) | H+ + NADPH + D-glyceraldehyde -> NADP(+) + glycerol | cytoplasm | - | GRE3 | -
r_4291_fwd: D-Glyceraldehyde:NAD+ oxidoreductase | NAD + H2O + D-glyceraldehyde -> 2 H+ + NADH + D-Glycerate | cytoplasm | - | HFD1 | -
r_4291_rvs: D-Glyceraldehyde:NAD+ oxidoreductase | 2 H+ + NADH + D-Glycerate -> NAD + H2O + D-glyceraldehyde | cytoplasm | - | HFD1 | -
r_1797: fructose-1-phosphate kinase | ATP + D-fructose 1-phosphate -> H+ + ADP + D-fructose 1,6-bisphosphate | cytoplasm | - | - | -
r_0354_2: dihydroxyacetone kinase | ATP + glycerone -> H+ + ADP + dihydroxyacetone phosphate | cytoplasm | - | DAK1 | -
r_4566: ATP:D-Gluconate 6-phosphotransferase | H+ + ADP + 6-phospho-D-gluconate -> ATP + D-gluconate | cytoplasm | - | - | -
r_4232: ATP:D-Gluconate 6-phosphotransferase | ATP + D-gluconate -> H+ + ADP + 6-phospho-D-gluconate | cytoplasm | - | YDR248C | -
r_4567: 6-phosphogluconate phosphatase | 6-phospho-D-gluconate -> phosphate + D-gluconate | cytoplasm | - | - | -
r_0091_2: 6-phosphogluconolactonase | H2O + 6-O-phosphono-D-glucono-1,5-lactone -> H+ + 6-phospho-D-gluconate | cytoplasm | - | SOL3 | -
r_0821: orotidine-5'-phosphate decarboxylase | H+ + orotidine 5'-(dihydrogen phosphate) -> CO2 + UMP | cytoplasm | - | URA3 | -
r_0526: guanine deaminase | H+ + H2O + guanine -> ammonium + 9H-xanthine | cytoplasm | - | GUD1 | -
r_0142: adenosine kinase | ATP + adenosine -> H+ + AMP + ADP | cytoplasm | - | ADO1 | -
r_0060_fwd: 3-isopropylmalate dehydratase | (2R,3S)-3-isopropylmalate -> H2O + 2-isopropylmaleic acid | cytoplasm | - | LEU1 | -
r_0061: 3-isopropylmalate dehydrogenase | NAD + (2R,3S)-3-isopropylmalate -> H+ + NADH + (2S)-2-isopropyl-3-oxosuccinate | cytoplasm | - | LEU2 | -
r_0029: 2-oxo-4-methyl-3-carboxypentanoate decarboxylation | H+ + (2S)-2-isopropyl-3-oxosuccinate -> 4-methyl-2-oxopentanoate + CO2 | cytoplasm | - | BAT2 | -
r_0020_1: 2-deoxy-D-arabino-heptulosonate 7-phosphate synthetase | H2O + D-erythrose 4-phosphate + phosphoenolpyruvate -> 7-phospho-2-dehydro-3-deoxy-D-arabino-heptonic acid + phosphate | mitochondrion | - | ARO3 | -
r_0020_2: 2-deoxy-D-arabino-heptulosonate 7-phosphate synthetase | H2O + D-erythrose 4-phosphate + phosphoenolpyruvate -> 7-phospho-2-dehydro-3-deoxy-D-arabino-heptonic acid + phosphate | mitochondrion | - | ARO4 | -
r_0030: 2-oxo-4-methyl-3-carboxypentanoate decarboxylation | H+ + (2S)-2-isopropyl-3-oxosuccinate -> CO2 + 4-methyl-2-oxopentanoate | mitochondrion | - | BAT1 | -
r_0700_rvs: leucine transaminase | L-glutamate + 4-methyl-2-oxopentanoate -> 2-oxoglutarate + L-leucine | mitochondrion | - | BAT1 | -
r_0664_fwd: isoleucine transaminase | 2-oxoglutarate + L-isoleucine -> L-glutamate + (S)-3-methyl-2-oxopentanoate | mitochondrion | - | BAT1 | -
r_0664_rvs: isoleucine transaminase | L-glutamate + (S)-3-methyl-2-oxopentanoate -> 2-oxoglutarate + L-isoleucine | mitochondrion | - | BAT1 | -
r_0674_fwd: L-alanine transaminase | 2-oxoglutarate + L-alanine -> pyruvate + L-glutamate | mitochondrion | - | ALT1 | -
r_0012_rvs: 1-pyrroline-5-carboxylate dehydrogenase | H+ + L-glutamate + NADH -> 1-pyrroline-5-carboxylate + 2 H2O + NAD | mitochondrion | - | PUT2 | -
r_0012_fwd: 1-pyrroline-5-carboxylate dehydrogenase | 1-pyrroline-5-carboxylate + 2 H2O + NAD -> H+ + L-glutamate + NADH | mitochondrion | - | PUT2 | -
r_0118: acteylornithine transaminase | L-glutamate + 2-acetamido-5-oxopentanoate -> 2-oxoglutarate + N(2)-acetyl-L-ornithine | mitochondrion | - | ARG8 | -
r_0682: L-erythro-4-hydroxyglutamate:2-oxoglutarate aminotransferase | 2-oxoglutarate + erythro-4-hydroxy-L-glutamic acid -> L-glutamate + 4-hydroxy-2-oxoglutarate | mitochondrion | - | AAT1 | -
r_0217: aspartate transaminase | L-glutamate + oxaloacetate -> 2-oxoglutarate + L-aspartate | mitochondrion | - | AAT1 | -
r_0700_fwd: leucine transaminase | 2-oxoglutarate + L-leucine -> L-glutamate + 4-methyl-2-oxopentanoate | mitochondrion | - | BAT1 | -
r_0480: glutamyl-tRNA synthetase | L-glutamate + ATP + tRNA(Glu) -> AMP + diphosphate + Glu-tRNA(Glu) | mitochondrion | - | MSE1 | -
r_0674_rvs: L-alanine transaminase | pyruvate + L-glutamate -> 2-oxoglutarate + L-alanine | mitochondrion | - | ALT1 | -
r_0832: oxoglutarate dehydrogenase (lipoamide) | H+ + 2-oxoglutarate + lipoamide -> CO2 + S(8)-succinyldihydrolipoamide | mitochondrion | - | KGD2 and LPD1 and KGD1 | -
r_0831: oxoglutarate dehydrogenase (dihydrolipoamide S-succinyltransferase) | CoA + S(8)-succinyldihydrolipoamide -> succinyl-CoA + dihydrolipoamide | mitochondrion | - | KGD2 and LPD1 and KGD1 | -
r_0505_1: glycine-cleavage complex (lipoamide) | NAD + dihydrolipoamide -> H+ + NADH + lipoamide | mitochondrion | - | GCV3 and GCV1 and LPD1 and GCV2 | -
r_0504: glycine-cleavage complex (lipoamide) | H+ + L-glycine + lipoamide -> CO2 + S(8)-aminomethyldihydrolipoamide | mitochondrion | - | GCV3 and GCV1 and LPD1 and GCV2 | -
r_0509: glycine-cleavage system (lipoamide) | THF + S(8)-aminomethyldihydrolipoamide -> 5,10-methylenetetrahydrofolate + ammonium + dihydrolipoamide | mitochondrion | - | GCV3 and GCV1 and LPD1 and GCV2 | -
r_0063: 3-methyl-2-oxobutanoate hydroxymethyltransferase | H2O + 3-methyl-2-oxobutanoate + 5,10-methylenetetrahydrofolate -> 2-dehydropantoate + THF | mitochondrion | - | ECM31 | -
r_0447_fwd: formate-tetrahydrofolate ligase | ATP + THF + formate -> phosphate + ADP + 10-formyl-THF | mitochondrion | - | MIS1 | -
r_0447_rvs: formate-tetrahydrofolate ligase | phosphate + ADP + 10-formyl-THF -> ATP + THF + formate | mitochondrion | - | MIS1 | -
r_0501: glycine cleavage system | NAD + THF + L-glycine -> NADH + CO2 + 5,10-methylenetetrahydrofolate + ammonium | mitochondrion | - | GCV3 and GCV1 and LPD1 and GCV2 | -
r_0503_rvs: glycine hydroxymethyltransferase | H2O + 5,10-methylenetetrahydrofolate + L-glycine -> THF + L-serine | mitochondrion | - | SHM1 | -
r_0503_fwd: glycine hydroxymethyltransferase | THF + L-serine -> H2O + 5,10-methylenetetrahydrofolate + L-glycine | mitochondrion | - | SHM1 | -
r_0733_fwd: methylenetetrahydrofolate dehydrogenase (NADP) | 5,10-methylenetetrahydrofolate + NADP(+) -> NADPH + 5,10-methenyl-THF | mitochondrion | - | MIS1 | -
r_0724_fwd: methenyltetrahydrifikate cyclohydrolase | H2O + 5,10-methenyl-THF -> H+ + 10-formyl-THF | mitochondrion | - | MIS1 | -
r_0724_rvs: methenyltetrahydrifikate cyclohydrolase | H+ + 10-formyl-THF -> H2O + 5,10-methenyl-THF | mitochondrion | - | MIS1 | -
r_0733_rvs: methylenetetrahydrofolate dehydrogenase (NADP) | NADPH + 5,10-methenyl-THF -> 5,10-methylenetetrahydrofolate + NADP(+) | mitochondrion | - | MIS1 | -
r_0175_1: aldehyde dehydrogenase (acetylaldehyde, NADP) | H2O + NADP(+) + acetaldehyde -> 2 H+ + NADPH + acetate | mitochondrion | - | ALD5 | -
r_0113: acetyl-CoA synthetase | ATP + CoA + acetate -> AMP + acetyl-CoA + diphosphate | mitochondrion | - | ACS1 | -
r_0025: 2-isopropylmalate synthase | H2O + 3-methyl-2-oxobutanoate + acetyl-CoA -> H+ + 2-isopropylmalate + CoA | mitochondrion | - | LEU4 | -
r_0099_fwd: acetyl-CoA ACP transacylase | acetyl-CoA + ACP1 -> CoA + acetyl-ACP | mitochondrion | - | ACP1 | -
r_0099_rvs: acetyl-CoA ACP transacylase | CoA + acetyl-ACP -> acetyl-CoA + ACP1 | mitochondrion | - | ACP1 | -
r_0104_fwd: acetyl-CoA C-acetyltransferase | 2 acetyl-CoA -> CoA + acetoacetyl-CoA | mitochondrion | - | ERG10 | -
r_0104_rvs: acetyl-CoA C-acetyltransferase | CoA + acetoacetyl-CoA -> 2 acetyl-CoA | mitochondrion | - | ERG10 | -
r_0108: acetyl-Coa carboxylase | ATP + acetyl-CoA + bicarbonate -> H+ + phosphate + ADP + malonyl-CoA | mitochondrion | - | HFA1 | -
r_0721_fwd: malonyl-CoA-ACP transacylase | ACP1 + malonyl-CoA -> CoA + carboxyacetyl-ACP | mitochondrion | - | ACP1 and MCT1 | -
r_0721_rvs: malonyl-CoA-ACP transacylase | CoA + carboxyacetyl-ACP -> ACP1 + malonyl-CoA | mitochondrion | - | ACP1 and MCT1 | -
r_4280_rvs: octanoyl-[acp]:protein N6-octanoyltransferase | ACP1 + Protein N6-(octanoyl)lysine -> octanoyl-ACP + Apoprotein | mitochondrion | - | LIP2 | -
r_4280_fwd: octanoyl-[acp]:protein N6-octanoyltransferase | octanoyl-ACP + Apoprotein -> ACP1 + Protein N6-(octanoyl)lysine | mitochondrion | - | LIP2 | -
r_4281_rvs: lipoyl-[acp]:protein N6-lipoyltransferase | ACP1 + Protein N6-(lipoyl)lysine -> Apoprotein + Lipoyl-[acp] | mitochondrion | - | LIP2 | -
r_4281_fwd: lipoyl-[acp]:protein N6-lipoyltransferase | Apoprotein + Lipoyl-[acp] -> ACP1 + Protein N6-(lipoyl)lysine | mitochondrion | - | LIP2 | -
r_4323_rvs: protein N6-(octanoyl)lysine:sulfur sulfurtransferase | 2 L-methionine + Protein N6-(lipoyl)lysine + 2 5'-Deoxyadenosine -> 2 S-adenosyl-L-methionine + Protein N6-(octanoyl)lysine + 2 Sulfur donor | mitochondrion | - | LIP5 | -
r_0021: 2-hexaprenyl-6-methoxy-1,4-benzoquinone methyltransferase | 2-hexaprenyl-6-methoxy-1,4-benzoquinone + S-adenosyl-L-methionine -> H+ + 2-hexaprenyl-6-methoxy-3-methyl-1,4-benzoquinone + S-adenosyl-L-homocysteine | mitochondrion | - | COQ4 and COQ8 and COQ6 and COQ9 and COQ5 and COQ3 and CAT5 | -
r_0963: quinone oxidoreductase | H+ + NADH + 2-hexaprenyl-6-methoxy-3-methyl-1,4-benzoquinone + oxygen -> H2O + NAD + 2-hexaprenyl-5-hydroxy-6-methoxy-3-methyl-1,4-benzoquinone | mitochondrion | - | COQ4 and COQ8 and COQ6 and COQ9 and COQ5 and COQ3 and CAT5 | -
r_0532: hexaprenyldihydroxybenzoate methyltransferase | H+ + S-adenosyl-L-methionine + 2-hexaprenyl-5-hydroxy-6-methoxy-3-methyl-1,4-benzoquinone -> S-adenosyl-L-homocysteine + ubiquinol-6 | mitochondrion | - | COQ4 and COQ8 and COQ6 and COQ9 and COQ5 and COQ3 and CAT5 | -
r_0985: S-adenosyl-L-methionine:3-hexaprenyl-4,5-dihydroxylate O-methyltransferase | S-adenosyl-L-methionine + 3-hexaprenyl-4,5-dihydroxybenzoic acid -> H+ + S-adenosyl-L-homocysteine + 3-hexaprenyl-4-hydroxy-5-methoxybenzoic acid | mitochondrion | - | COQ4 and COQ8 and COQ6 and COQ9 and COQ5 and COQ3 and CAT5 | -
r_0044: 3-hexaprenyl-4-hydroxy-5-methoxybenzoate decarboxylase | H+ + 3-hexaprenyl-4-hydroxy-5-methoxybenzoic acid -> CO2 + 2-hexaprenyl-6-methoxyphenol | mitochondrion | - | PAD1 and FDC1 | -
r_0022: 2-hexaprenyl-6-methoxyphenol monooxygenase | 2-hexaprenyl-6-methoxyphenol + oxygen -> H2O + 2-hexaprenyl-6-methoxy-1,4-benzoquinone | mitochondrion | - | COQ4 and COQ8 and COQ6 and COQ9 and COQ5 and COQ3 and CAT5 | -
r_4323_fwd: protein N6-(octanoyl)lysine:sulfur sulfurtransferase | 2 S-adenosyl-L-methionine + Protein N6-(octanoyl)lysine + 2 Sulfur donor -> 2 L-methionine + Protein N6-(lipoyl)lysine + 2 5'-Deoxyadenosine | mitochondrion | - | LIP5 | -
r_0730: methionyl-tRNA synthetase | ATP + L-methionine + tRNA(Met) -> AMP + diphosphate + Met-tRNA(Met) | mitochondrion | - | MSM1 | -
r_0728: methionyl-tRNA formyltransferase | 10-formyl-THF + Met-tRNA(Met) -> H+ + THF + fMet-tRNA(fMet) | mitochondrion | - | FMT1 | -
r_0507: glycine-cleavage complex (lipoylprotein) | THF + S(8)-aminomethyldihydrolipoylprotein -> 5,10-methylenetetrahydrofolate + ammonium + dihydrolipoylprotein | mitochondrion | - | GCV3 and GCV1 and LPD1 and GCV2 | -
r_0508: glycine-cleavage complex (lipoylprotein) | NAD + dihydrolipoylprotein -> H+ + NADH + lipoylprotein | mitochondrion | - | GCV3 and GCV1 and LPD1 and GCV2 | -
r_0506: glycine-cleavage complex (lipoylprotein) | H+ + L-glycine + lipoylprotein -> CO2 + S(8)-aminomethyldihydrolipoylprotein | mitochondrion | - | GCV3 and GCV1 and LPD1 and GCV2 | -
r_4324_rvs: octanoyl-[acp]:sulfur sulfurtransferase | 2 L-methionine + Lipoyl-[acp] + 2 5'-Deoxyadenosine -> 2 S-adenosyl-L-methionine + octanoyl-ACP + 2 Sulfur donor | mitochondrion | - | LIP5 | -
r_4324_fwd: octanoyl-[acp]:sulfur sulfurtransferase | 2 S-adenosyl-L-methionine + octanoyl-ACP + 2 Sulfur donor -> 2 L-methionine + Lipoyl-[acp] + 2 5'-Deoxyadenosine | mitochondrion | - | LIP5 | -
r_2142: B-ketoacyl-ACP synthase (acetoacetyl-ACP) | H+ + acetyl-ACP + carboxyacetyl-ACP -> CO2 + ACP1 + acetoacetyl-ACP | mitochondrion | - | CEM1 and ACP1 | -
r_2145: 3-oxoacyl-ACP reductase (3-hydroxybutanoyl-ACP) | H+ + NADPH + acetoacetyl-ACP -> NADP(+) + 3-hydroxybutanoyl-ACP | mitochondrion | - | OAR1 | -
r_0175_2: aldehyde dehydrogenase (acetylaldehyde, NADP) | H2O + NADP(+) + acetaldehyde -> 2 H+ + NADPH + acetate | mitochondrion | - | ALD4 | -
r_4039_fwd: succinyl-CoA:acetate CoA transferase | succinyl-CoA + acetate -> acetyl-CoA + succinate | mitochondrion | - | ACH1 | -
r_0111: acetyl-CoA hydrolase | H2O + acetyl-CoA -> H+ + CoA + acetate | mitochondrion | - | ACH1 | -
r_4249_rvs: O3-acetyl-L-serine:hydrogen-sulfide 2-amino-2-carboxyethyltransferase; O3-acetyl-L-serine acetate-lyase (adding hydrogen sulfide) | acetate + L-cysteine -> O-acetyl-L-serine + hydrogen sulfide | mitochondrion | - | MCY1 | -
r_4249_fwd: O3-acetyl-L-serine:hydrogen-sulfide 2-amino-2-carboxyethyltransferase; O3-acetyl-L-serine acetate-lyase (adding hydrogen sulfide) | O-acetyl-L-serine + hydrogen sulfide -> acetate + L-cysteine | mitochondrion | - | MCY1 | -
r_4173_fwd: L-cysteine:sulfur-acceptor sulfurtransferase | (sulfur carrier)-H + L-cysteine -> L-alanine + (sulfur carrier)-SH | mitochondrion | - | NFS1 | -
r_4173_rvs: L-cysteine:sulfur-acceptor sulfurtransferase | L-alanine + (sulfur carrier)-SH -> (sulfur carrier)-H + L-cysteine | mitochondrion | - | NFS1 | -
r_0300_1: citrate synthase | H2O + acetyl-CoA + oxaloacetate -> H+ + CoA + citrate | mitochondrion | - | CIT1 | -
r_0302_fwd: citrate to cis-aconitate(3-) | citrate -> H2O + cis-aconitate | mitochondrion | - | ACO1 | -